Folate metabolism in Carnobacterium maltaromaticum LMA28
Subsystem of AGORA2 Carnobacterium maltaromaticum LMA28, a genome-scale metabolic model of Carnobacterium maltaromaticum LMA28, version 2.01. It holds 11 reactions and 9 genes.

reaction | equation | compartment | EC | gene rule | PMID
4-amino-4-deoxychorismate synthase | chorismate + L-glutamine → 4-amino-4-deoxychorismate + L-glutamate | cytosol | 2.6.1.85 | BN424_RS07875 | -
dihydrofolate synthase | ATP + Dihydropteroate + L-glutamate → ADP + 7,8-Dihydrofolate + H+ + phosphate | cytosol | 6.3.2.12 | BN424_RS05965 and BN424_RS05965 | -
dihydrofolate reductase | 7,8-Dihydrofolate + NADP+ ⇌ Folate + NADPH | cytosol | 1.5.1.3 | BN424_RS10385 or BN424_RS13740 or BN424_RS07395 | -
Dihydrofolate Reductase | 7,8-Dihydrofolate + H+ + NADPH ⇌ NADP+ + 5,6,7,8-Tetrahydrofolate | cytosol | 1.5.1.3 | BN424_RS13740 or BN424_RS10385 or BN424_RS07395 | -
TetrahydrofolateL-glutamate gamma-ligase (ADP-forming) | ATP + L-glutamate + 5,6,7,8-Tetrahydrofolate → ADP + H+ + phosphate + Tetrahydrofolyl-[Glu](2) | cytosol | 6.3.2.17 | BN424_RS05965 and BN424_RS05965 | -
Formate-Tetrahydrofolate Ligase | ATP + Formate + 5,6,7,8-Tetrahydrofolate → 10-Formyltetrahydrofolate + ADP + phosphate | cytosol | 6.3.2.17 | BN424_RS07360 | -
Folylpolyglutamate Synthetase (10Fthf) | 10-Formyltetrahydrofolate + ATP + 4 L-glutamate → 10-formyltetrahydrofolate-[Glu](5) + ADP + 3 H2O + H+ + phosphate | cytosol | 6.3.2.17 | BN424_RS05965 and BN424_RS05965 | -
Methenyltetrahydrofolate Cyclohydrolase | H2O + 5,10-Methenyltetrahydrofolate ⇌ 10-Formyltetrahydrofolate + H+ | cytosol | 3.5.4.9 | BN424_RS07360 or (BN424_RS10300 and BN424_RS10300) | -
5-Formethyltetrahydrofolate Cyclo-Ligase | 5-formyltetrahydrofolate(2-) + ATP → ADP + 5,10-Methenyltetrahydrofolate + phosphate | cytosol | 6.3.3.2 | BN424_RS09640 | -
Methylenetetrahydrofolate Dehydrogenase (NADP) | 5,10-Methylenetetrahydrofolate + NADP+ ⇌ 5,10-Methenyltetrahydrofolate + NADPH | cytosol | 1.5.1.5 | BN424_RS10300 and BN424_RS10300 | -
methylenetetrahydrofolate reductase NADPH2 | 5-Methyltetrahydrofolate + NADP+ ⇌ 2 H+ + 5,10-Methylenetetrahydrofolate + NADPH | cytosol | 1.5.1.20 | BN424_RS05065 | -